Pyruvate metabolism in Lacticaseibacillus rhamnosus
Subsystem of Lactobacillus rhamnosus strain 541_LRHA (Tjmoutinho/Lactobacillus), a genome-scale metabolic model of Lacticaseibacillus rhamnosus. It holds 10 reactions and 20 genes.
The model file names no subsystems; reactions are grouped by the subsystem or pathway that their identifiers have in BiGG, VMH, KEGG or MetaCyc, so a group may be only a fragment of its pathway.

reaction | equation | compartment | EC | gene rule | PMID
(R)-Lactate:ferricytochrome-c 2-oxidoreductase | 2 Cytochrome c3+ + D-Lactate ⇌ Pyruvate + 2 H+ + 2 Cytochrome c2+ | cytosol | 1.1.2.4 | 47715__SBML_DOTkSBML_DOT__peg_._1572 or 47715__SBML_DOTkSBML_DOT__peg_._1827 or 47715__SBML_DOTkSBML_DOT__peg_._1874 | -
Pyruvate:oxygen 2-oxidoreductase (phosphorylating) | O2 + Phosphate + Pyruvate + H+ → CO2 + H2O2 + Acetylphosphate | cytosol | 1.2.3.3 | 47715__SBML_DOTkSBML_DOT__peg_._1556 or 47715__SBML_DOTkSBML_DOT__peg_._973 | -
(R)-Lactate:NAD+ oxidoreductase | NAD + D-Lactate ⇌ NADH + Pyruvate + H+ | cytosol | 1.1.1.28 | (47715__SBML_DOTkSBML_DOT__peg_._1572 or 47715__SBML_DOTkSBML_DOT__peg_._1827 or 47715__SBML_DOTkSBML_DOT__peg_._1874) or (47715__SBML_DOTkSBML_DOT__peg_._1572 or 47715__SBML_DOTkSBML_DOT__peg_._1827 or 47715__SBML_DOTkSBML_DOT__peg_._1874) | -
(S)-Lactate:ferricytochrome-c 2-oxidoreductase | 2 Cytochrome c3+ + L-Lactate ⇌ Pyruvate + 2 H+ + 2 Cytochrome c2+ | cytosol | 1.1.2.3 | 47715__SBML_DOTkSBML_DOT__peg_._1426 or 47715__SBML_DOTkSBML_DOT__peg_._1975 or 47715__SBML_DOTkSBML_DOT__peg_._2190 or 47715__SBML_DOTkSBML_DOT__peg_._2887 | -
ATP:pyruvate,phosphate phosphotransferase | ATP + Phosphate + Pyruvate ⇌ PPi + AMP + Phosphoenolpyruvate + 2 H+ | cytosol | 2.7.9.1 | 47715__SBML_DOTkSBML_DOT__peg_._2295 | -
Acetyl-CoA:formate C-acetyltransferase | Acetyl-CoA + Formate ⇌ CoA + Pyruvate | cytosol | 2.3.1.54 | 47715__SBML_DOTkSBML_DOT__peg_._1459 or 47715__SBML_DOTkSBML_DOT__peg_._1460 | -
oxaloacetate carboxy-lyase (pyruvate-forming) | Oxaloacetate + H+ → CO2 + Pyruvate | cytosol | 1.1.1.38, 1.1.1.40, 4.1.1.112 | 47715__SBML_DOTkSBML_DOT__peg_._1122 or 47715__SBML_DOTkSBML_DOT__peg_._1114 or 47715__SBML_DOTkSBML_DOT__peg_._1115 or 47715__SBML_DOTkSBML_DOT__peg_._2108 | -
(S)-malate:NAD+ oxidoreductase (decarboxylating) | NAD + L-Malate → NADH + CO2 + Pyruvate | cytosol | 1.1.1.38, 1.1.1.39 | 47715__SBML_DOTkSBML_DOT__peg_._154 | -
(S)-Malate:NADP+ oxidoreductase(oxaloacetate-decarboxylating) | NADP + L-Malate → NADPH + CO2 + Pyruvate | cytosol | 1.1.1.40 | 47715__SBML_DOTkSBML_DOT__peg_._878 | -
(S)-lactate acetaldehyde-lyase (formate-forming) | L-Lactate ⇌ Formate + Acetaldehyde | cytosol | 4.1.2.36 | 47715__SBML_DOTkSBML_DOT__peg_._26 or 47715__SBML_DOTkSBML_DOT__peg_._728 | -